iSMUL-20150609-smul33 (euba/BacArena): adenosylcobalamin biosynthesis from cobyrinate a,c-diamide II
Organism: an organism or community that the file does not name
5 reactions and 3 genes.

reaction | equation | compartment | EC | gene rule | PMID
RXN8771: RXN-8771 EC-1.13.11 | FMNH2 + oxygen -> 5,6-dimethylbenzimidazole + dialurate + D-erythrose 4-phosphate | cytosol | - | - | -
R343RXN: cob(II)yrinic acid a,c-diamide reductase EC-1.16.8.1 | 2 cob(II)yrinate a,c-diamide + FMNH2 -> 2 cob(I)yrinate a,c-diamide + 3 H+ + FMN | cytosol | - | SMUL_2785 | -
CYRDAAT: cob(I)yrinic acid a,c-diamide adenosyltransferase EC-2.5.1.17 | ATP + cob(I)yrinate a,c-diamide -> PPPi + adenosyl-cobyrinate a,c-diamide | cytosol | 2.5.1.17 | - | -
ADCYRS: adenosylcobyric acid synthase (glutamine-hydrolysing) EC-6.3.5.10 | adenosyl-cobyrinate a,c-diamide + 4 ATP + 4 L-glutamine + 4 H2O -> adenosylcobyrate + 4 ADP + 4 L-glutamate + 4 H+ + 4 phosphate | cytosol | 6.3.5.10 | SMUL_1546 | -
ADCPS2: adenosylcobinamide-phosphate synthase EC-6.3.1.10 | adenosylcobyrate + ATP + (R)-1-amino-2-propanol O-2-phosphate -> adenosyl-cobinamide phosphate + ADP + H+ + phosphate | cytosol | 6.3.1.10 | SMUL_1543 | -